Organism: Homo sapiens
Category: Metabolite Pathway / Metabolic

Description
A triglyceride (TG, triacylglycerol, TAG, or triacylglyceride) is an ester derived from glycerol and three fatty acids. Triglycerides are the main constituents of body fat in humans and other animals, as well as vegetable fat. They are also present in the blood to enable the bidirectional transference of adipose fat and blood glucose from the liver, and are a major component of human skin oils. (Wikipedia) De novo biosynthesis of triglycerides is also known as the phosphatidic acid pathway, and it is mainly associated with the liver and adipose tissue. All membrane-localized enzymes are coloured dark green in the image. First, dihydroxyacetone phosphate (or glycerone phosphate) from glycolysis is used by the cytosolic enzyme glycerol-3-phosphate dehydrogenase [NAD(+)] to synthesize sn-glycerol 3-phosphate. Second, the mitochondrial outer membrane enzyme glycerol-3-phosphate acyltransferase esterifies an acyl-group to the sn-1 position of sn-glycerol 3-phosphate to form 1-acyl-sn-glycerol 3-phosphate (lysophosphatidic acid or LPA). The next three steps are localized to the endoplasmic reticulum membrane. The enzyme 1-acyl-sn-glycerol-3-phosphate acyltransferase converts LPA into phosphatidic acid (1,2-diacyl-sn-glycerol 3-phosphate) by esterifying an acyl-group to the sn-2 position of the glycerol backbone. Next, magnesium-dependent phosphatidate phosphatase catalyzes the conversion of phosphatidic acid into diacylglycerol. Last, the enzyme diacylglycerol O-acyltransferase synthesizes triacylglycerol from diacylglycerol and a fatty acyl-CoA.

Reactions
1. NADH + Dihydroxyacetone phosphate + Hydrogen Ion => NAD + Glycerol 3-phosphate; catalyst: Glycerol-3-phosphate dehydrogenase [NAD(+)], cytoplasmic (GPD1)
2. Pentadecanoyl-CoA + Glycerol 3-phosphate => Coenzyme A + LPA(15:0/0:0); catalyst: Glycerol-3-phosphate acyltransferase 1, mitochondrial (GPAM)
3. Nervonoyl-CoA + LPA(15:0/0:0) => Coenzyme A + PA(15:0/24:1(15Z)); catalyst: 1-acyl-sn-glycerol-3-phosphate acyltransferase alpha (AGPAT1)
4. Water + PA(15:0/24:1(15Z)) => DG(15:0/24:1(15Z)/0:0) + Phosphate; catalyst: Phosphatidate phosphatase LPIN1 (LPIN1)
5. Linoleoyl-CoA + DG(15:0/24:1(15Z)/0:0) => Coenzyme A + TG(15:0/24:1(15Z)/18:2(9Z,12Z)); catalyst: Diacylglycerol O-acyltransferase 1 (DGAT1)

Linked pathways
Glycolysis via Dihydroxyacetone phosphate

Proteins
Glycerol-3-phosphate acyltransferase 1, mitochondrial (GPAM, Q9HCL2); Glycerol-3-phosphate dehydrogenase [NAD(+)], cytoplasmic (GPD1, P21695); 1-acyl-sn-glycerol-3-phosphate acyltransferase alpha (AGPAT1, Q99943); Diacylglycerol O-acyltransferase 1 (DGAT1, O75907); Phosphatidate phosphatase LPIN1 (LPIN1, Q14693)

Metabolites
Coenzyme A; DG(15:0/24:1(15Z)/0:0); Dihydroxyacetone phosphate; Glycerol 3-phosphate; Hydrogen Ion; LPA(15:0/0:0); Linoleoyl-CoA; NAD; NADH; Nervonoyl-CoA; PA(15:0/24:1(15Z)); Pentadecanoyl-CoA; Phosphate; TG(15:0/24:1(15Z)/18:2(9Z,12Z)); Water

References
PMID 18238778, PMID 21873652, PMID 16214399, PMID 8944226, PMID 24549054, PMID 7772607, PMID 14702039, PMID 17974005

Pathway: De Novo Triacylglycerol Biosynthesis TG(15:0/24:1(15Z)/18:2(9Z,12Z)) (SMP0017292, PW018167)